Unassigned in Escherichia coli str. K-12 substr. MG1655
Subsystem of model (KeitaS/drug), a genome-scale metabolic model of Escherichia coli str. K-12 substr. MG1655. It holds 27 reactions and 34 genes.

reaction | equation | compartment | EC | gene rule | PMID
aconitate isomerase (spontaneous) | trans-Aconitate <=> cis-Aconitate | cytoplasm | 5.3.3.7 | none (spontaneous) | -
Trans-aconitate methyltransferase | S-Adenosyl-L-methionine + trans-Aconitate => E-3-carboxy-2-pentenedioate 6-methyl ester + S-Adenosyl-L-homocysteine | cytoplasm | 2.1.1.144 | tam [b1519] | -
apolipoprotein N-acyltransferase (phosphatidylethanolamine, periplasm) | applipoprotein + phosphatidylethanolamine (dihexadecanoyl, n-C16:0) => lipoprotein + 2-Acyl-sn-glycero-3-phosphoethanolamine (n-C16:0) | periplasm | - | lnt [b0657] and lpp [b1677] | -
apolipoprotein N-acyltransferase (phosphatidylglycerol, periplasm) | applipoprotein + Phosphatidylglycerol (dihexadecanoyl, n-C16:0) => 2-Acyl-sn-glycero-3-phosphoglycerol (n-C16:0) + lipoprotein | periplasm | - | lnt [b0657] and lpp [b1677] | -
ATP maintenance requirement | H2O + ATP => Phosphate + H+ + ADP | cytoplasm | 3.6.1.15, 3.6.1.3, 3.6.1.5 | - | -
catalase | 2 Hydrogen peroxide => 2 H2O + O2 | cytoplasm | 1.11.1.21, 1.11.1.6 | katE [b1732] or katG [b3942] | - Closed in the default model.
Carbamate kinase | Ammonium + CO2 + ATP <=> Carbamoyl phosphate + 2 H+ + ADP | cytoplasm | 2.7.2.2 | ybcF [b0521] or yahI [b0323] or yqeA [b2874] | -
choline dehydrogenase | NAD+ + Choline => Betaine aldehyde + H+ + NADH | cytoplasm | 1.1.1, 1.1.1.1 | betA [b0311] | -
betaine-aldehyde dehydrogenase | H2O + Betaine aldehyde + NAD+ => Glycine betaine + 2 H+ + NADH | cytoplasm | 1.2.1.8 | betB [b0312] | -
betaine-aldehyde dehydrogenase | H2O + NADP+ + Betaine aldehyde => 2 H+ + Glycine betaine + NADPH | cytoplasm | 1.2.1.8 | betB [b0312] | -
Cyanide sulfurtransferase | Hydrogen cyanide + Thiosulfate => Sulfite + Thiocyanate + H+ | cytoplasm | 2.8.1.1 | glpE [b3425] | -
DsbA protein reoxidation reaction (aerobic) | Ubiquinone-8 [cytoplasm] + periplasmic protein disulfide isomerase I (reduced) [periplasm] => Ubiquinol-8 [cytoplasm] + periplasmic protein disulfide isomerase I (oxidized) [periplasm] | several | - | dsbA [b3860] and dsbB [b1185] | -
DsbA protein reoxidation reaction (anaerobic) | periplasmic protein disulfide isomerase I (reduced) [periplasm] + Menaquinone 8 [cytoplasm] => Menaquinol 8 [cytoplasm] + periplasmic protein disulfide isomerase I (oxidized) [periplasm] | several | - | dsbA [b3860] and dsbB [b1185] | -
DsbC:glutathione thiotransferase | protein disulfide isomerase II (oxidized) + 2 Reduced glutathione => protein disulfide isomerase II (reduced) + Oxidized glutathione | periplasm | - | dsbC [b2893] | -
DsbD reductase | fused thiol:disulfide interchange protein (oxidized) + Reduced thioredoxin => fused thiol:disulfide interchange protein (reduced) + Oxidized thioredoxin | cytoplasm | - | (dsbD [b4136] and trxC [b2582]) or (dsbD [b4136] and trxA [b3781]) | -
DsbG:glutathione thiotransferase | 2 Reduced glutathione + periplasmic disulfide isomerase/thiol-disulphide oxidase (oxidized) => periplasmic disulfide isomerase/thiol-disulphide oxidase (reduced) + Oxidized glutathione | periplasm | - | dsbG [b0604] | -
flavodoxin reductase (NADPH) | 2 flavodoxin semi oxidized + NADPH => NADP+ + H+ + 2 Flavodoxin reduced | cytoplasm | - | (fldA [b0684] and fpr [b3924]) or (fldB [b2895] and fpr [b3924]) | -
glutaredoxin reductase | glutaredoxin (oxidized) + 2 Reduced glutathione => glutaredoxin (reduced) + Oxidized glutathione | cytoplasm | 1.8.4.2 | grxB [b1064] or grxC [b3610] or grxD [b1654] or grxA [b0849] | -
glutathione peridoxase | 2 Reduced glutathione + Hydrogen peroxide => 2 H2O + Oxidized glutathione | cytoplasm | 1.11.1.9 | btuE [b1710] | -
HCO3 equilibration reaction | CO2 + H2O <=> Bicarbonate + H+ | cytoplasm | 4.2.1.1 | can [b0126] or cynT [b0339] | -
oxamate transcarbamoylase | Oxalureate + Phosphate => Carbamoyl phosphate + Oxamate | cytoplasm | 2.1.3.5 | - | -
Phosphonate hydrogenase (periplasm) | Phosphonate + H2O => H2 + Phosphate | periplasm | - | phoA [b0383] | -
Selenophosphate synthase | Selenide + H2O + ATP => AMP + Selenophosphate + Phosphate | cytoplasm | 2.7.9.3 | selD [b1764] | -
superoxide dismutase | 2 Superoxide anion + 2 H+ => Hydrogen peroxide + O2 | cytoplasm | 1.15.1.1 | sodA [b3908] or sodB [b1656] | - Closed in the default model.
superoxide dismutase | 2 H+ + 2 Superoxide anion => O2 + Hydrogen peroxide | periplasm | 1.15.1.1 | sodC [b1646] | - Closed in the default model.
hydrogen peroxide reductase (thioredoxin) | Hydrogen peroxide + Reduced thioredoxin => 2 H2O + Oxidized thioredoxin | cytoplasm | 1.11.1.15, 1.11.1.16 | (bcp [b2480] and trxA [b3781]) or (bcp [b2480] and trxC [b2582]) or btuE [b1710] | -
uricase | 2 H2O + O2 + Urate => Allantoin + CO2 + Hydrogen peroxide | cytoplasm | 1.7.3.3 | - | -

Genes: tam, lnt, lpp, betB, katE, katG, ybcF, yahI, yqeA, betA, glpE, dsbA, dsbB, dsbC, dsbD, trxC, trxA, dsbG, fldA, fpr, fldB, grxB, grxC, grxD, grxA, btuE, can, cynT, phoA, selD, sodA, sodB, sodC, bcp